AGORA2 Escherichia coli P0302308 13: Methionine and cysteine metabolism
Organism: Escherichia coli P0302308 13
20 reactions and 21 genes.

- 5 Methyltetrahydropteroyltri L glutamate + S-Adenosyl-L-homocysteine + H+ <=> S-Adenosyl-L-methionine + Tetrahydropteroyltri L glutamate in the cytosol. Methyltransferase (EC 2.1.1.-), encoded by ECP030230813_RS22840.
- S-Adenosyl-L-homocysteine + H2O <=> Adenine + S-Ribosyl-L-homocysteine in the cytosol. S-adenosylhomocysteine nucleosidase reversible (EC 3.2.2.9), encoded by ECP030230813_RS03195 and ECP030230813_RS03195.
- S-Ribosyl-L-homocysteine => 4,5-dihydroxy-2,3-pentanedione + L-homocysteine in the cytosol. S-ribosylhomocysteine cleavage enzyme (EC 4.4.1.21), encoded by ECP030230813_RS16455.
- L-homocysteine + L-serine => L-cystathionine + H2O in the cytosol. Cystathionine Beta-Synthase (EC 4.2.1.22), encoded by 1116161.3.2872_5.peg or 1116161.3.2878_5.peg.
- L-cystathionine + H2O => L-homocysteine + Ammonium + Pyruvate in the cytosol. cystathionine b-lyase (EC 4.4.1.8), encoded by 1116161.3.3563_18.peg.
- 5-Methyltetrahydrofolate + L-homocysteine => H+ + L-methionine + 5,6,7,8-Tetrahydrofolate in the cytosol. Methionine Synthase (EC 2.1.1.13), encoded by 1116161.3.4572.peg.
- ATP + H2O + L-methionine => S-Adenosyl-L-methionine + phosphate + Diphosphate in the cytosol. Methionine Adenosyltransferase (EC 2.5.1.6), encoded by ECP030230813_RS17920.
- L-Methionine Sulfoxide + Reduced thioredoxin <=> H2O + L-methionine + Oxidized thioredoxin in the cytosol. L-methionine-S-oxide reductase, reversible (EC 1.8.4.13, 1.8.4.14), encoded by ECP030230813_RS24930.
- O-Acetyl-L-serine + Reduced thioredoxin + thiosulfate(2-) <=> Acetate + L-cysteine + H+ + Sulfite + Oxidized thioredoxin in the cytosol. cysteine synthase (Thiosulfate) (EC 2.5.1.47), encoded by ECP030230813_RS15000.
- L-cysteine + H2O => Hydrogen sulfide + Ammonium + Pyruvate in the cytosol. Cysteine Desulfhydrase (EC 4.4.1.1), encoded by ECP030230813_RS18565.
- O-Acetyl-L-serine + Hydrogen sulfide => Acetate + L-cysteine + H+ in the cytosol. cysteine synthase (EC 2.5.1.47), encoded by 1116161.3.2872_5.peg or 1116161.3.2878_5.peg.
- O-Acetyl-L-homoserine + L-cysteine => Acetate + L-cystathionine + H+ in the cytosol. O-Acetyl-L-homoserine succinate-lyase (adding cysteine) (EC 2.5.1.48), encoded by 1116161.3.4500.peg.
- L-cysteine + O-Succinyl-L-homoserine <=> L-cystathionine + H+ + Succinate in the cytosol. O-succinylhomoserine lyase reversible (EC 4.2.99.9), encoded by ECP030230813_RS23440.
- H2O + O-Succinyl-L-homoserine <=> 2-Oxobutanoate + H+ + Ammonium + Succinate in the cytosol. O-succinylhomoserine lyase (elimination), reversible (EC 4.2.99.9), encoded by ECP030230813_RS23440.
- 5 Methyltetrahydropteroyltri L glutamate + L-homocysteine => L-methionine + Tetrahydropteroyltri L glutamate in the cytosol. 5 methyltetrahydropteroyltriglutamate homocysteine S methyltransferase (EC 2.1.1.14), encoded by 1116161.3.4385_18.peg.
- L-homoserine + Succinyl-CoA => CoA + O-Succinyl-L-homoserine in the cytosol. homoserine O-succinyltransferase (EC 2.3.1.46), encoded by 1116161.3.4565.peg.
- Phosphoadenosine phosphosulfate + Reduced thioredoxin => 2 H+ + adenosine 3,5-bismonophosphate(4-) + Sulfite + Oxidized thioredoxin in the cytosol. RE3009C, encoded by ECP030230813_RS16875 and unknown gene.
- Acetyl-CoA + L-serine => O-Acetyl-L-serine + CoA in the cytosol. Serine acetyltransferase (EC 2.3.1.30), encoded by 1116161.3.4187_1.peg.
- 2-keto-4-methylthiobutyrate + L-glutamate => 2-Oxoglutarate + L-methionine in the cytosol. 2-keto-4-methylthiobutyrate transamination (EC 2.6.1.5, 2.6.1.57), encoded by ECP030230813_RS05440.
- L-serine => Ammonium + Pyruvate in the cytosol. L-Serine Ammonia-Lyase Ec:4.3.1.17, encoded by (ECP030230813_RS11955 or ECP030230813_RS17050 or ECP030230813_RS19090) and (ECP030230813_RS11955 or ECP030230813_RS17050 or ECP030230813_RS19090).

Genes: ECP030230813_RS22840, ECP030230813_RS03195, ECP030230813_RS18565, 1116161.3.2872_5.peg, 1116161.3.2878_5.peg, ECP030230813_RS15000, 1116161.3.3563_18.peg, 1116161.3.4565.peg, ECP030230813_RS17920, 1116161.3.4500.peg, 1116161.3.4572.peg, ECP030230813_RS24930, 1116161.3.4385_18.peg, ECP030230813_RS16875, ECP030230813_RS16455, 1116161.3.4187_1.peg, ECP030230813_RS23440, ECP030230813_RS05440, ECP030230813_RS11955, ECP030230813_RS17050, ECP030230813_RS19090